Glyoxylate and dicarboxylate metabolism in Actinomyces oris (metagenomic species pangenome msp_0437c)
Subsystem of Gut microbiome atlas model msp_0437c, a genome-scale metabolic model of Actinomyces oris (metagenomic species pangenome msp_0437c). It holds 7 reactions.
The model file names no subsystems; reactions are grouped by the subsystem or pathway that their identifiers have in BiGG, VMH, KEGG or MetaCyc, so a group may be only a fragment of its pathway.

- 2 H2O2 -> 2 H2O + O2 in the cytosol. hydrogen-peroxide:hydrogen-peroxide oxidoreductase (EC 1.11.1.6), no gene assigned.
- H2O + 10-Formyltetrahydrofolate -> Formate + H+ + Tetrahydrofolate in the cytosol. 10-Formyltetrahydrofolate amidohydrolase (EC 3.5.1.10), no gene assigned.
- NAD + Glycine + Tetrahydrofolate <-> NADH + CO2 + NH3 + 5-10-Methylenetetrahydrofolate in the cytosol. glycine synthase (EC 2.1.2.10), no gene assigned.
- H2O + 2-Phosphoglycolate -> Phosphate + H+ + Glycolate in the cytosol. 2-Phosphoglycolate phosphohydrolase (EC 3.1.3.18), no gene assigned.
- O2 + Glycolate -> H2O2 + Glyoxalate in the cytosol. (S)-2-Hydroxy-acid:oxygen 2-oxidoreductase (EC 1.1.3.15), no gene assigned.
- NADH + Glyoxalate + H+ -> NAD + Glycolate in the cytosol. Glycolate:NAD+ oxidoreductase (EC 1.1.1.26, 1.1.1.29), no gene assigned.
- 2-Oxoglutarate + L-Glutamine + 2 H+ + 2 Reducedferredoxin -> 2 L-Glutamate + 2 Oxidizedferredoxin in the cytosol. L-Glutamate:ferredoxin oxidoreductase (transaminating) (EC 1.4.7.1), no gene assigned.